# Biosynthesis of secondary metabolites - Shewanella mesophila (part 3 of 3)
KEGG pathway smes01110
Organism: Shewanella mesophila (Prokaryotes > Bacteria > other Gammaproteobacteria > Shewanella)
Projected from a reference pathway through KEGG orthologs, so not all of it need apply to this organism.
Only part of this genome's gene assignments is listed here.

Further reactions
* CDP-diacylglycerol <=> Phosphatidylserine. CDP-diacylglycerol + L-Serine <=> CMP + Phosphatidylserine (R01800, EC 2.7.8.8). Catalysed by CDP-diacylglycerol---serine O-phosphatidyltransferase: pssA (K0I73_09270); CDP-diacylglycerol---serine O-phosphatidyltransferase: pssA (K0I73_04680).
* Phosphatidylserine <=> Phosphatidylethanolamine. Phosphatidylserine <=> Phosphatidylethanolamine + CO2 (R02055, EC 4.1.1.65). Catalysed by phosphatidylserine decarboxylase: asd (K0I73_03060).
* Phosphatidate <=> CDP-diacylglycerol. CTP + Phosphatidate <=> Diphosphate + CDP-diacylglycerol (R01799, EC 2.7.7.41). Catalysed by phosphatidate cytidylyltransferase: K0I73_06205.
* Phosphatidate <=> 1-Acyl-sn-glycerol 3-phosphate. Phosphatidate + CoA <=> 1-Acyl-sn-glycerol 3-phosphate + Acyl-CoA (R02241, EC 2.3.1.51). Catalysed by 1-acyl-sn-glycerol-3-phosphate acyltransferase: K0I73_02020.
* 1,2-Diacyl-sn-glycerol <=> Phosphatidate. ATP + 1,2-Diacyl-sn-glycerol <=> ADP + Phosphatidate (R02240, EC 2.7.1.107). Catalysed by diacylglycerol kinase (ATP): K0I73_11255.
* Phosphatidylcholine <=> (9Z,12Z,15Z)-Octadecatrienoic acid. Phosphatidylcholine + H2O <=> 1-Acyl-sn-glycero-3-phosphocholine + (9Z,12Z,15Z)-Octadecatrienoic acid (R07859, EC 3.1.1.4). Catalysed by phospholipase A1/A2: K0I73_03635.
* Phosphatidylcholine <=> (9Z,12Z,15Z)-Octadecatrienoic acid. Phosphatidylcholine + H2O <=> 2-Acyl-sn-glycero-3-phosphocholine + (9Z,12Z,15Z)-Octadecatrienoic acid (R07860, EC 3.1.1.32). Catalysed by phospholipase A1/A2: K0I73_03635.
* ADP <=> ATP. ATP + NDP <=> ADP + Nucleoside triphosphate (R00331, EC 2.7.4.6). Catalysed by nucleoside-diphosphate kinase: ndk (K0I73_10900).
* L-Glutamate 5-semialdehyde <=> L-Glutamyl 5-phosphate. L-Glutamate 5-semialdehyde + Orthophosphate + NADP+ <=> L-Glutamyl 5-phosphate + NADPH + H+ (R03313, EC 1.2.1.41). Catalysed by glutamate-5-semialdehyde dehydrogenase: K0I73_04320, K0I73_05200.
* N-Acetyl-L-glutamate 5-semialdehyde <=> N-Acetyl-L-glutamate 5-phosphate. N-Acetyl-L-glutamate 5-semialdehyde + Orthophosphate + NADP+ <=> N-Acetyl-L-glutamate 5-phosphate + NADPH + H+ (R03443, EC 1.2.1.38). Catalysed by N-acetyl-gamma-glutamyl-phosphate reductase: argC (K0I73_00975).
* L-Ornithine <=> Putrescine. L-Ornithine <=> Putrescine + CO2 (R00670, EC 4.1.1.17). Catalysed by ornithine decarboxylase: speF (K0I73_01180), K0I73_02340.
* S-Adenosylmethioninamine + Putrescine <=> Spermidine. S-Adenosylmethioninamine + Putrescine <=> 5'-Methylthioadenosine + Spermidine (R01920, EC 2.5.1.16). Catalysed by spermidine synthase: K0I73_03395.
* sn-Glycerol 3-phosphate <=> Glycerone phosphate. sn-Glycerol 3-phosphate + NAD+ <=> Glycerone phosphate + NADH + H+ (R00842, EC 1.1.1.94). Catalysed by glycerol-3-phosphate dehydrogenase (NAD(P)+): gpsA (K0I73_18790).
* sn-Glycerol 3-phosphate <=> Glycerone phosphate. sn-Glycerol 3-phosphate + NADP+ <=> Glycerone phosphate + NADPH + H+ (R00844, EC 1.1.1.94). Catalysed by glycerol-3-phosphate dehydrogenase (NAD(P)+): gpsA.
* sn-Glycerol 3-phosphate <=> Glycerone phosphate. sn-Glycerol 3-phosphate + FAD <=> Glycerone phosphate + FADH2 (R00848, EC 1.1.5.3). Catalysed by glycerol-3-phosphate dehydrogenase: K0I73_15100.
* sn-Glycerol 3-phosphate <=> 1-Acyl-sn-glycerol 3-phosphate. sn-Glycerol 3-phosphate + Acyl-CoA <=> 1-Acyl-sn-glycerol 3-phosphate + CoA (R00851, EC 2.3.1.15). Catalysed by glycerol-3-phosphate O-acyltransferase: plsB (K0I73_17335).
* sn-Glycerol 3-phosphate <=> 1-Acyl-sn-glycerol 3-phosphate. Acyl phosphate + sn-Glycerol 3-phosphate <=> 1-Acyl-sn-glycerol 3-phosphate + Orthophosphate (R12241, EC 2.3.1.275). Catalysed by acyl phosphate:glycerol-3-phosphate acyltransferase: plsY (K0I73_14240).
* D-Ribulose 5-phosphate <=> D-Xylulose 5-phosphate (R01529, EC 5.1.3.1). Catalysed by ribulose-phosphate 3-epimerase: rpe (K0I73_01060).
* 2-Polyprenyl-6-methoxyphenol <=> 2-Polyprenyl-6-methoxy-1,4-benzoquinone. 2-Polyprenyl-6-methoxyphenol + Oxygen <=> 2-Polyprenyl-6-methoxy-1,4-benzoquinone + H2O (R08773, EC 1.14.13.-). Catalysed by 2-octaprenyl-6-methoxyphenol hydroxylase: ubiH.
* 2-Polyprenyl-6-methoxy-1,4-benzoquinone <=> 2-Polyprenyl-3-methyl-6-methoxy-1,4-benzoquinone. 2-Polyprenyl-6-methoxy-1,4-benzoquinone + S-Adenosyl-L-methionine <=> 2-Polyprenyl-3-methyl-6-methoxy-1,4-benzoquinone + S-Adenosyl-L-homocysteine (R08774). Catalysed by demethylmenaquinone methyltransferase / 2-methoxy-6-polyprenyl-1,4-benzoquinol methylase: ubiE.
* 2-Polyprenyl-3-methyl-6-methoxy-1,4-benzoquinone <=> 2-Polyprenyl-3-methyl-5-hydroxy-6-methoxy-1,4-benzoquinone. 2-Polyprenyl-3-methyl-6-methoxy-1,4-benzoquinone + Reduced acceptor + Oxygen <=> 2-Polyprenyl-3-methyl-5-hydroxy-6-methoxy-1,4-benzoquinone + Acceptor + H2O (R08775, EC 1.14.13.-). Catalysed by 3-demethoxyubiquinol 3-hydroxylase: K0I73_04860.
* D-Fructose 1,6-bisphosphate <=> Glycerone phosphate + D-Glyceraldehyde 3-phosphate (R01068, EC 4.1.2.13). Catalysed by fructose-bisphosphate aldolase, class II: fba (K0I73_15580).
* D-Glyceraldehyde 3-phosphate <=> Glycerone phosphate (R01015, EC 5.3.1.1). Catalysed by triosephosphate isomerase (TIM): tpiA (K0I73_05280).
* D-Glyceraldehyde 3-phosphate <=> 3-Phospho-D-glyceroyl phosphate. D-Glyceraldehyde 3-phosphate + Orthophosphate + NAD+ <=> 3-Phospho-D-glyceroyl phosphate + NADH + H+ (R01061, EC 1.2.1.12). Catalysed by glyceraldehyde 3-phosphate dehydrogenase (phosphorylating): K0I73_09565, gap (K0I73_09575).
* D-Glyceraldehyde 3-phosphate + D-Fructose 6-phosphate <=> D-Erythrose 4-phosphate + D-Xylulose 5-phosphate. D-Fructose 6-phosphate + D-Glyceraldehyde 3-phosphate <=> D-Erythrose 4-phosphate + D-Xylulose 5-phosphate (R01067, EC 2.2.1.1). Catalysed by transketolase: tkt (K0I73_15595).
* D-Glyceraldehyde 3-phosphate + Sedoheptulose 7-phosphate <=> D-Xylulose 5-phosphate + D-Ribose 5-phosphate. Sedoheptulose 7-phosphate + D-Glyceraldehyde 3-phosphate <=> D-Ribose 5-phosphate + D-Xylulose 5-phosphate (R01641, EC 2.2.1.1). Catalysed by transketolase: tkt.
* D-Ribose 5-phosphate <=> 5-Phospho-alpha-D-ribose 1-diphosphate. ATP + D-Ribose 5-phosphate <=> AMP + 5-Phospho-alpha-D-ribose 1-diphosphate (R01049, EC 2.7.6.1). Catalysed by ribose-phosphate pyrophosphokinase: K0I73_04925.
* D-Ribose 5-phosphate <=> D-Ribulose 5-phosphate (R01056, EC 5.3.1.6). Catalysed by ribose 5-phosphate isomerase A: rpiA (K0I73_14990).
* D-Glyceraldehyde 3-phosphate + Sedoheptulose 7-phosphate <=> D-Erythrose 4-phosphate + D-Fructose 6-phosphate. Sedoheptulose 7-phosphate + D-Glyceraldehyde 3-phosphate <=> D-Erythrose 4-phosphate + D-Fructose 6-phosphate (R08575, EC 2.2.1.2). Catalysed by transaldolase: tal (K0I73_13810).
* D-Fructose 6-phosphate <=> D-Fructose 1,6-bisphosphate. D-Fructose 1,6-bisphosphate + H2O <=> D-Fructose 6-phosphate + Orthophosphate (R00762, EC 3.1.3.11). Catalysed by fructose-1,6-bisphosphatase I: K0I73_15240.
* 2-Oxoadipate <=> Glutaryl-CoA. 2-Oxoadipate + CoA + NAD+ <=> Glutaryl-CoA + CO2 + NADH + H+ (R01933, EC 1.2.1.-). Catalysed by dihydrolipoyl dehydrogenase: lpdA; 2-oxoglutarate dehydrogenase E2 component (dihydrolipoamide succinyltransferase): odhB.
* Indole <=> L-Tryptophan. L-Serine + Indole <=> L-Tryptophan + H2O (R00674, EC 4.2.1.20). Catalysed by tryptophan synthase alpha chain: trpA; tryptophan synthase beta chain: trpB.
* S-Adenosyl-L-methionine <=> S-Adenosylmethioninamine. S-Adenosyl-L-methionine + H+ <=> S-Adenosylmethioninamine + CO2 (R00178, EC 4.1.1.50). Catalysed by S-adenosylmethionine decarboxylase: K0I73_07595.
* L-Arginine <=> Agmatine. L-Arginine <=> Agmatine + CO2 (R00566, EC 4.1.1.19). Catalysed by arginine decarboxylase: speA (K0I73_07590).
* Agmatine <=> Putrescine. Agmatine + H2O <=> Putrescine + Urea (R01157, EC 3.5.3.11). Catalysed by agmatinase: speB (K0I73_07600).
* Agmatine <=> N-Carbamoylputrescine. Agmatine + H2O <=> N-Carbamoylputrescine + Ammonia (R01416, EC 3.5.3.12). Catalysed by agmatine deiminase: aguA (K0I73_01885).
* Prephenate <=> 3-(4-Hydroxyphenyl)pyruvate. Prephenate + NAD+ <=> 3-(4-Hydroxyphenyl)pyruvate + CO2 + NADH + H+ (R01728, EC 1.3.1.12). Catalysed by chorismate mutase / prephenate dehydrogenase: tyrA.
* Isocitrate <=> 2-Oxoglutarate. Isocitrate + NAD+ <=> 2-Oxoglutarate + CO2 + NADH + H+ (R00709, EC 1.1.1.41). Catalysed by isocitrate dehydrogenase (NAD+): K0I73_05595.
* Isocitrate <=> Oxalosuccinate. Isocitrate + NADP+ <=> Oxalosuccinate + NADPH + H+ (R01899, EC 1.1.1.42). Catalysed by isocitrate dehydrogenase: K0I73_11375.
* Oxalosuccinate <=> 2-Oxoglutarate. Oxalosuccinate <=> 2-Oxoglutarate + CO2 (R00268, EC 1.1.1.42). Catalysed by isocitrate dehydrogenase: K0I73_11375.
* (S)-Malate <=> Fumarate. (S)-Malate <=> Fumarate + H2O (R01082, EC 4.2.1.2). Catalysed by fumarate hydratase, class I: K0I73_09800; fumarate hydratase, class II: K0I73_00310.
* D-Glucose 1-phosphate <=> alpha-D-Glucose 6-phosphate (R00959, EC 5.4.2.2). Catalysed by phosphoglucomutase: pgm (K0I73_09720).
* alpha-D-Glucose 6-phosphate <=> beta-D-Glucose 6-phosphate (R02739, EC 5.1.3.15, 5.3.1.9). Catalysed by glucose-6-phosphate 1-epimerase: K0I73_10355; glucose-6-phosphate isomerase: pgi (K0I73_13815).
* beta-D-Glucose 6-phosphate <=> D-Glucono-1,5-lactone 6-phosphate. beta-D-Glucose 6-phosphate + NADP+ <=> D-Glucono-1,5-lactone 6-phosphate + NADPH + H+ (R02736, EC 1.1.1.363, 1.1.1.49). Catalysed by glucose-6-phosphate 1-dehydrogenase: zwf (K0I73_08970).
* D-Glucono-1,5-lactone 6-phosphate <=> 6-Phospho-D-gluconate. D-Glucono-1,5-lactone 6-phosphate + H2O <=> 6-Phospho-D-gluconate (R02035, EC 3.1.1.31). Catalysed by 6-phosphogluconolactonase: pgl (K0I73_08975).
* 6-Phospho-D-gluconate <=> D-Ribulose 5-phosphate. 6-Phospho-D-gluconate + NADP+ <=> D-Ribulose 5-phosphate + CO2 + NADPH + H+ (R01528, EC 1.1.1.44). Catalysed by 6-phosphogluconate dehydrogenase: gndA (K0I73_06530).
* 6-Phospho-D-gluconate <=> D-Ribulose 5-phosphate. 6-Phospho-D-gluconate + NAD+ <=> D-Ribulose 5-phosphate + CO2 + NADH + H+ (R10221, EC 1.1.1.343). Catalysed by 6-phosphogluconate dehydrogenase: gndA.
* beta-D-Glucose 6-phosphate <=> D-Glucono-1,5-lactone 6-phosphate. beta-D-Glucose 6-phosphate + NAD+ <=> D-Glucono-1,5-lactone 6-phosphate + NADH + H+ (R10907, EC 1.1.1.363). Catalysed by glucose-6-phosphate 1-dehydrogenase: zwf.
* alpha-D-Glucose 6-phosphate <=> beta-D-Fructose 6-phosphate (R02740, EC 5.3.1.9). Catalysed by glucose-6-phosphate isomerase: pgi.
* alpha-D-Glucose 6-phosphate <=> D-Fructose 6-phosphate (R13199, EC 5.3.1.9). Catalysed by glucose-6-phosphate isomerase: pgi.
* D-Glucose 1-phosphate <=> D-Glucose 6-phosphate (R08639, EC 5.4.2.2). Catalysed by phosphoglucomutase: pgm.
* D-Glucose 6-phosphate <=> D-Fructose 6-phosphate (R00771, EC 5.3.1.9). Catalysed by glucose-6-phosphate isomerase: pgi.
* 1D-myo-Inositol 3-phosphate <=> myo-Inositol. 1D-myo-Inositol 3-phosphate + H2O <=> myo-Inositol + Orthophosphate (R01187, EC 3.1.3.25). Catalysed by myo-inositol-1(or 4)-monophosphatase: suhB (K0I73_10955).
* Starch <=> D-Glucose 1-phosphate. Starch + Orthophosphate <=> Amylose + D-Glucose 1-phosphate (R02111, EC 2.4.1.1). Catalysed by glycogen phosphorylase: K0I73_13370; 4-alpha-glucanotransferase: malQ (K0I73_13385); pullulanase: pulA (K0I73_05990).
* L-Homoserine <=> O-Succinyl-L-homoserine. Succinyl-CoA + L-Homoserine <=> CoA + O-Succinyl-L-homoserine (R01777, EC 2.3.1.46). Catalysed by homoserine O-succinyltransferase/O-acetyltransferase: metA (K0I73_06580).
* O-Succinyl-L-homoserine <=> Succinate + L-Cystathionine. O-Succinyl-L-homoserine + L-Cysteine <=> L-Cystathionine + Succinate (R03260, EC 2.5.1.48). Catalysed by cystathionine gamma-synthase: metB (K0I73_16535).
* Succinate <=> Succinyl-CoA. ATP + Succinate + CoA <=> ADP + Orthophosphate + Succinyl-CoA (R00405, EC 6.2.1.5). Catalysed by succinyl-CoA synthetase alpha subunit: sucD (K0I73_07765); succinyl-CoA synthetase beta subunit: sucC (K0I73_07760).
* Succinate <=> Fumarate. Quinone + Succinate <=> Hydroquinone + Fumarate (R02164, EC 1.3.5.1). Catalysed by succinate dehydrogenase flavoprotein subunit: K0I73_01560; succinate dehydrogenase flavoprotein subunit: sdhA (K0I73_07740); succinate dehydrogenase iron-sulfur subunit: K0I73_07745; succinate dehydrogenase cytochrome b subunit: sdhC (K0I73_07730); succinate dehydrogenase membrane anchor subunit: sdhD (K0I73_07735); succinate dehydrogenase iron-sulfur subunit: K0I73_01565.
* Succinate <=> Fumarate. Succinate + 2 Ferricytochrome c <=> Fumarate + 2 Ferrocytochrome c (R13137, EC 1.3.2.4). Catalysed by fumarate reductase (cytochrome): K0I73_03760.
* L-Threonine <=> Glycine. L-Threonine <=> Glycine + Acetaldehyde (R00751, EC 4.1.2.48). Catalysed by threonine aldolase: ltaE (K0I73_13430).
* L-Threonine <=> 2-Oxobutanoate. L-Threonine <=> 2-Oxobutanoate + Ammonia (R00996, EC 4.3.1.19). Catalysed by threonine dehydratase: ilvA.
* Penicillin <=> 6-Aminopenicillanate. Penicillin + H2O <=> Carboxylate + 6-Aminopenicillanate (R02170, EC 3.5.1.11). Catalysed by penicillin G amidase: K0I73_05980.
* Fe-coproporphyrin III <=> Coproporphyrin III. Fe-coproporphyrin III + 2 H+ <=> Coproporphyrin III + Fe2+ (R11329, EC 4.99.1.9). Catalysed by protoporphyrin/coproporphyrin ferrochelatase: hemH.
* Aminofructose 6-phosphate <=> Iminoerythrose 4-phosphate. Aminofructose 6-phosphate + D-Ribose 5-phosphate <=> Iminoerythrose 4-phosphate + Sedoheptulose 7-phosphate (R06590, EC 2.2.1.1). Catalysed by transketolase: tkt.
* AMP <=> ADP. ATP + AMP <=> 2 ADP (R00127, EC 2.7.4.3). Catalysed by adenylate kinase: adk (K0I73_10635).
* IMP <=> 1-(5'-Phosphoribosyl)-5-formamido-4-imidazolecarboxamide. IMP + H2O <=> 1-(5'-Phosphoribosyl)-5-formamido-4-imidazolecarboxamide (R01127, EC 3.5.4.10). Catalysed by phosphoribosylaminoimidazolecarboxamide formyltransferase / IMP cyclohydrolase: purH (K0I73_02275).
* IMP <=> Xanthosine 5'-phosphate. IMP + NAD+ + H2O <=> Xanthosine 5'-phosphate + NADH + H+ (R01130, EC 1.1.1.205). Catalysed by IMP dehydrogenase: guaB (K0I73_12795).
* Xanthosine 5'-phosphate <=> Xanthine. Xanthosine 5'-phosphate + Diphosphate <=> Xanthine + 5-Phospho-alpha-D-ribose 1-diphosphate (R02142, EC 2.4.2.8). Catalysed by hypoxanthine phosphoribosyltransferase: hpt (K0I73_15880).
* Xanthosine 5'-phosphate <=> Xanthosine. Xanthosine 5'-phosphate + H2O <=> Xanthosine + Orthophosphate (R02719, EC 3.1.3.5). Catalysed by 5'-nucleotidase: K0I73_12860; 5'-nucleotidase: K0I73_11635; 5'/3'-nucleotidase: surE (K0I73_13165); 5'-nucleotidase / UDP-sugar diphosphatase: ushA (K0I73_10195), ushA (K0I73_16160).
* Xanthosine <=> Xanthine. Xanthosine + Orthophosphate <=> Xanthine + alpha-D-Ribose 1-phosphate (R02297, EC 2.4.2.1). Catalysed by purine-nucleoside phosphorylase: deoD (K0I73_05385); purine/pyrimidine-nucleoside phosphorylase: K0I73_17475.
* L-Asparagine <=> L-Aspartate. L-Asparagine + H2O <=> L-Aspartate + Ammonia (R00485, EC 3.5.1.1). Catalysed by L-asparaginase: ansA (K0I73_09625); L-asparaginase / beta-aspartyl-peptidase: K0I73_10380.
* Sulfate <=> Adenylyl sulfate. ATP + Sulfate <=> Diphosphate + Adenylyl sulfate (R00529, EC 2.7.7.4). Catalysed by sulfate adenylyltransferase subunit 1: cysN (K0I73_12210); sulfate adenylyltransferase subunit 2: cysD (K0I73_12215).
* L-Asparagine <=> L-Aspartate. ATP + L-Aspartate + L-Glutamine + H2O <=> AMP + Diphosphate + L-Asparagine + L-Glutamate (R00578, EC 6.3.5.4). Catalysed by asparagine synthase (glutamine-hydrolysing): asnB (K0I73_11645).
* Ethanol <=> Acetaldehyde. Ethanol + NAD+ <=> Acetaldehyde + NADH + H+ (R00754, EC 1.1.1.1). Catalysed by S-(hydroxymethyl)glutathione dehydrogenase / alcohol dehydrogenase: K0I73_11470; acetaldehyde dehydrogenase / alcohol dehydrogenase: adhE (K0I73_09780); alcohol dehydrogenase: yiaY (K0I73_13390).
* 5-Phosphoribosylamine <=> 5-Phospho-alpha-D-ribose 1-diphosphate. 5-Phosphoribosylamine + Diphosphate + L-Glutamate <=> L-Glutamine + 5-Phospho-alpha-D-ribose 1-diphosphate + H2O (R01072, EC 2.4.2.14). Catalysed by amidophosphoribosyltransferase: purF (K0I73_10860).
* L-Leucine <=> 4-Methyl-2-oxopentanoate. L-Leucine + H2O + NAD+ <=> 4-Methyl-2-oxopentanoate + Ammonia + NADH + H+ (R01088, EC 1.4.1.9). Catalysed by leucine dehydrogenase: K0I73_11415.
* L-Leucine <=> 4-Methyl-2-oxopentanoate. L-Leucine + 2-Oxoglutarate <=> 4-Methyl-2-oxopentanoate + L-Glutamate (R01090, EC 2.6.1.42). Catalysed by branched-chain amino acid aminotransferase: K0I73_01295, K0I73_01345.
* Butanoyl-CoA <=> Crotonoyl-CoA. Butanoyl-CoA + NAD+ <=> Crotonoyl-CoA + NADH + H+ (R01171, EC 1.3.1.44). Catalysed by enoyl-[acyl-carrier protein] reductase / trans-2-enoyl-CoA reductase (NAD+): K0I73_06810.
* alpha-D-Glucose <=> beta-D-Glucose (R01602, EC 5.1.3.3). Catalysed by aldose 1-epimerase: K0I73_16470.
* Apo-[acyl-carrier protein] <=> Acyl-carrier protein. CoA + Apo-[acyl-carrier protein] <=> Adenosine 3',5'-bisphosphate + Acyl-carrier protein (R01625, EC 2.7.8.7). Catalysed by holo-[acyl-carrier protein] synthase: acpS (K0I73_13960).
* (S)-3-Hydroxybutanoyl-CoA <=> Acetoacetyl-CoA. (S)-3-Hydroxybutanoyl-CoA + NAD+ <=> Acetoacetyl-CoA + NADH + H+ (R01975, EC 1.1.1.35). Catalysed by 3-hydroxyacyl-CoA dehydrogenase / enoyl-CoA hydratase / 3-hydroxybutyryl-CoA epimerase: fadJ (K0I73_07175); 3-hydroxyacyl-CoA dehydrogenase / enoyl-CoA hydratase / 3-hydroxybutyryl-CoA epimerase / enoyl-CoA isomerase: fadB (K0I73_00085).
* N-Acetylornithine <=> N-Acetyl-L-glutamate 5-semialdehyde. N-Acetylornithine + 2-Oxoglutarate <=> N-Acetyl-L-glutamate 5-semialdehyde + L-Glutamate (R02283, EC 2.6.1.11). Catalysed by acetylornithine/N-succinyldiaminopimelate aminotransferase: K0I73_03190.
* Prunasin <=> Mandelonitrile. Prunasin + H2O <=> Mandelonitrile + D-Glucose (R02558, EC 3.2.1.21). Catalysed by beta-glucosidase: K0I73_12130, K0I73_12190; beta-glucosidase: K0I73_12140.
* Prunasin <=> Amygdalin. Prunasin + D-Glucose <=> Amygdalin + H2O (R02985, EC 3.2.1.21). Catalysed by beta-glucosidase: K0I73_12130, K0I73_12190; beta-glucosidase: K0I73_12140.
* (S)-3-Hydroxybutanoyl-CoA <=> Crotonoyl-CoA. (S)-3-Hydroxybutanoyl-CoA <=> Crotonoyl-CoA + H2O (R03026, EC 4.2.1.17). Catalysed by 3-hydroxyacyl-CoA dehydrogenase / enoyl-CoA hydratase / 3-hydroxybutyryl-CoA epimerase: fadJ; 3-hydroxyacyl-CoA dehydrogenase / enoyl-CoA hydratase / 3-hydroxybutyryl-CoA epimerase / enoyl-CoA isomerase: fadB.
* Links (S)-2-Methylbutanoyl-CoA and CoA. (S)-2-Methylbutanoyl-CoA + Enzyme N6-(dihydrolipoyl)lysine <=> CoA + [Dihydrolipoyllysine-residue (2-methylpropanoyl)transferase] S-(2-methylbutanoyl)dihydrolipoyllysine (R03174, EC 2.3.1.168). Catalysed by 2-oxoisovalerate dehydrogenase E2 component (dihydrolipoyl transacylase): K0I73_09695.
* 5-Phosphoribosylamine <=> 5'-Phosphoribosylglycinamide. ATP + 5-Phosphoribosylamine + Glycine <=> ADP + Orthophosphate + 5'-Phosphoribosylglycinamide (R04144, EC 6.3.4.13). Catalysed by phosphoribosylamine---glycine ligase: purD (K0I73_02270).
* 5'-Phosphoribosylglycinamide <=> 5'-Phosphoribosyl-N-formylglycinamide. 10-Formyltetrahydrofolate + 5'-Phosphoribosylglycinamide <=> Tetrahydrofolate + 5'-Phosphoribosyl-N-formylglycinamide (R04325, EC 2.1.2.2). Catalysed by phosphoribosylglycinamide formyltransferase 1: purN (K0I73_11630).
* 5'-Phosphoribosyl-N-formylglycinamide <=> 2-(Formamido)-N1-(5'-phosphoribosyl)acetamidine. ATP + 5'-Phosphoribosyl-N-formylglycinamide + L-Glutamine + H2O <=> ADP + Orthophosphate + 2-(Formamido)-N1-(5'-phosphoribosyl)acetamidine + L-Glutamate (R04463, EC 6.3.5.3). Catalysed by phosphoribosylformylglycinamidine synthase: purL (K0I73_12775).
* 2-(Formamido)-N1-(5'-phosphoribosyl)acetamidine <=> Aminoimidazole ribotide. ATP + 2-(Formamido)-N1-(5'-phosphoribosyl)acetamidine <=> ADP + Orthophosphate + Aminoimidazole ribotide (R04208, EC 6.3.3.1). Catalysed by phosphoribosylformylglycinamidine cyclo-ligase: purM (K0I73_11625).
* Aminoimidazole ribotide <=> 5-Carboxyamino-1-(5-phospho-D-ribosyl)imidazole. ATP + Aminoimidazole ribotide + HCO3- <=> ADP + Orthophosphate + 5-Carboxyamino-1-(5-phospho-D-ribosyl)imidazole (R07404, EC 6.3.4.18). Catalysed by 5-(carboxyamino)imidazole ribonucleotide synthase: K0I73_12955.
* 5-Carboxyamino-1-(5-phospho-D-ribosyl)imidazole <=> 1-(5-Phospho-D-ribosyl)-5-amino-4-imidazolecarboxylate (R07405, EC 5.4.99.18). Catalysed by 5-(carboxyamino)imidazole ribonucleotide mutase: purE (K0I73_12960), purE (K0I73_13035).
* 1-(5-Phospho-D-ribosyl)-5-amino-4-imidazolecarboxylate <=> 1-(5'-Phosphoribosyl)-5-amino-4-(N-succinocarboxamide)-imidazole. ATP + 1-(5-Phospho-D-ribosyl)-5-amino-4-imidazolecarboxylate + L-Aspartate <=> ADP + Orthophosphate + 1-(5'-Phosphoribosyl)-5-amino-4-(N-succinocarboxamide)-imidazole (R04591, EC 6.3.2.6). Catalysed by phosphoribosylaminoimidazole-succinocarboxamide synthase: K0I73_10545.
* 1-(5'-Phosphoribosyl)-5-amino-4-(N-succinocarboxamide)-imidazole <=> 1-(5'-Phosphoribosyl)-5-amino-4-imidazolecarboxamide. 1-(5'-Phosphoribosyl)-5-amino-4-(N-succinocarboxamide)-imidazole <=> Fumarate + 1-(5'-Phosphoribosyl)-5-amino-4-imidazolecarboxamide (R04559, EC 4.3.2.2). Catalysed by adenylosuccinate lyase: purB (K0I73_11400).
* 1-(5'-Phosphoribosyl)-5-amino-4-imidazolecarboxamide <=> 1-(5'-Phosphoribosyl)-5-formamido-4-imidazolecarboxamide. 10-Formyltetrahydrofolate + 1-(5'-Phosphoribosyl)-5-amino-4-imidazolecarboxamide <=> Tetrahydrofolate + 1-(5'-Phosphoribosyl)-5-formamido-4-imidazolecarboxamide (R04560, EC 2.1.2.3). Catalysed by phosphoribosylaminoimidazolecarboxamide formyltransferase / IMP cyclohydrolase: purH.
* 5'-Phosphoribosylglycinamide <=> 5'-Phosphoribosyl-N-formylglycinamide. Formate + ATP + 5'-Phosphoribosylglycinamide <=> ADP + Orthophosphate + 5'-Phosphoribosyl-N-formylglycinamide (R06974, EC 6.3.1.21). Catalysed by phosphoribosylglycinamide formyltransferase 2: purT (K0I73_14695).
* (2S,3S)-3-Hydroxy-2-methylbutanoyl-CoA <=> 2-Methylacetoacetyl-CoA. (2S,3S)-3-Hydroxy-2-methylbutanoyl-CoA + NAD+ <=> 2-Methylacetoacetyl-CoA + NADH + H+ (R04203, EC 1.1.1.35). Catalysed by 3-hydroxyacyl-CoA dehydrogenase / enoyl-CoA hydratase / 3-hydroxybutyryl-CoA epimerase: fadJ; 3-hydroxyacyl-CoA dehydrogenase / enoyl-CoA hydratase / 3-hydroxybutyryl-CoA epimerase / enoyl-CoA isomerase: fadB.
* (2S,3S)-3-Hydroxy-2-methylbutanoyl-CoA <=> 2-Methylbut-2-enoyl-CoA. (2S,3S)-3-Hydroxy-2-methylbutanoyl-CoA <=> 2-Methylbut-2-enoyl-CoA + H2O (R04204, EC 4.2.1.17). Catalysed by 3-hydroxyacyl-CoA dehydrogenase / enoyl-CoA hydratase / 3-hydroxybutyryl-CoA epimerase: fadJ; 3-hydroxyacyl-CoA dehydrogenase / enoyl-CoA hydratase / 3-hydroxybutyryl-CoA epimerase / enoyl-CoA isomerase: fadB.
* 2-Octaprenyl-6-methoxy-1,4-benzoquinone <=> 2-Octaprenyl-3-methyl-6-methoxy-1,4-benzoquinone. 2-Octaprenyl-6-methoxy-1,4-benzoquinone + S-Adenosyl-L-methionine <=> 2-Octaprenyl-3-methyl-6-methoxy-1,4-benzoquinone + S-Adenosyl-L-homocysteine (R04990). Catalysed by demethylmenaquinone methyltransferase / 2-methoxy-6-polyprenyl-1,4-benzoquinol methylase: ubiE.
* 2-Octaprenyl-3-methyl-5-hydroxy-6-methoxy-1,4-benzoquinone <=> Ubiquinone-8. 2-Octaprenyl-3-methyl-5-hydroxy-6-methoxy-1,4-benzoquinone + S-Adenosyl-L-methionine <=> Ubiquinone-8 + S-Adenosyl-L-homocysteine (R05614, EC 2.1.1.64). Catalysed by 2-polyprenyl-6-hydroxyphenyl methylase / 3-demethylubiquinone-9 3-methyltransferase: ubiG.
* UDP-glucose <=> D-Glucose 1-phosphate. UTP + D-Glucose 1-phosphate <=> Diphosphate + UDP-glucose (R00289, EC 2.7.7.9). Catalysed by UTP--glucose-1-phosphate uridylyltransferase: galU (K0I73_12085), galU (K0I73_12225).
* D-Fructose <=> D-Fructose 6-phosphate. ATP + D-Fructose <=> ADP + D-Fructose 6-phosphate (R00760, EC 2.7.1.4). Catalysed by fructokinase: K0I73_06455, mak (K0I73_12115).
* Sucrose <=> D-Fructose. Sucrose + H2O <=> D-Fructose + D-Glucose (R00801, EC 3.2.1.20). Catalysed by alpha-glucosidase: K0I73_09845, K0I73_09885.
* (S)-3-Methyl-2-oxopentanoic acid + Enzyme N6-(lipoyl)lysine <=> [Dihydrolipoyllysine-residue (2-methylpropanoyl)transferase] S-(2-methylbutanoyl)dihydrolipoyllysine + CO2 (R04225, EC 1.2.4.4). Catalysed by 2-oxoisovalerate dehydrogenase E1 component subunit alpha: K0I73_09705; 2-oxoisovalerate dehydrogenase E1 component subunit beta: K0I73_09700.
* Enzyme N6-(dihydrolipoyl)lysine + NAD+ <=> Enzyme N6-(lipoyl)lysine + NADH + H+ (R07618, EC 1.8.1.4). Catalysed by dihydrolipoyl dehydrogenase: lpdA.

Other genes on the map
* glpE (K0I73_18380): thiosulfate sulfurtransferase GlpE [K02439; EC 2.8.1.1]
* plsX (K0I73_11190): phosphate acyltransferase PlsX [K03621; EC 2.3.1.274]

Modules complete in this genome
* Valine/isoleucine biosynthesis, pyruvate => valine / 2-oxobutanoate => isoleucine (M00019)
* Cysteine biosynthesis, serine => cysteine (M00021)
* Shikimate pathway, phosphoenolpyruvate + erythrose-4P => chorismate (M00022)
* Tryptophan biosynthesis, chorismate => tryptophan (M00023)
* Phenylalanine biosynthesis, chorismate => phenylpyruvate => phenylalanine (M00024)
* Riboflavin biosynthesis, plants and bacteria, GTP => riboflavin/FMN/FAD (M00125)
* Histidine biosynthesis, PRPP => histidine (M00026)
* Glyoxylate cycle (M00012)
* Menaquinone biosynthesis, chorismate (+ polyprenyl-PP) => menaquinol (M00116)
* Ubiquinone biosynthesis, prokaryotes, chorismate (+ polyprenyl-PP) => ubiquinol (M00117)
* Threonine biosynthesis, aspartate => homoserine => threonine (M00018)
* Heme biosynthesis, plants and bacteria, glutamate => heme (M00121)
* Leucine biosynthesis, 2-oxoisovalerate => 2-oxoisocaproate (M00432)
* Siroheme biosynthesis, glutamyl-tRNA => siroheme (M00846)
* dTDP-L-Rha biosynthesis, Glc-1P => dTDP-L-Rha (M00793)
